A KEGG organism pathway
Organism: Streptococcus pyogenes A20 (serotype M1) (Prokaryotes > Bacteria > Bacilli > Streptococcus)
The steps and any description are KEGG's general ones. This genome's genes are matched to them by orthology.

[Genes]
dhfR (A20_0730): dihydrofolate reductase [K00287; EC 1.5.1.3]
thyA (A20_0729): thymidylate synthase [K00560; EC 2.1.1.45]
glyA (A20_0905): serine hydroxymethyltransferase family protein [K00600; EC 2.1.2.1]

The pathway described above: Folate transport and metabolism - Streptococcus pyogenes A20 (serotype M1)
KEGG pathway spya04981
Class: Organismal Systems > Digestive system
